One subsystem of NT5025 (franciscozorrilla/melanie_screen_GEMs), a genome-scale metabolic model of an organism or community that the file does not name: 5 reactions and 4 genes.
The model file names no subsystems; reactions are grouped by the subsystem or pathway that their identifiers have in BiGG, VMH, KEGG or MetaCyc, so a group may be only a fragment of its pathway.

- CoA + H2O → 2 H+ + Pantetheine 4'-phosphate + Adenosine 3',5'-bisphosphate in the cytosol. Acyl Carrier Protein Synthase (EC 3.6.1.-), encoded by NZ_CP022122_1_1135.
- FADH2 + H+ + 5,10-Methylenetetrahydrofolate → 5-Methyltetrahydrofolate + FAD in the cytosol. 5,10-methylenetetrahydrofolate reductase (FADH2) (EC 1.7.99.5), no gene assigned.
- D-4'-Phosphopantothenate + CTP + L-Cysteine → N-((R)-4-Phosphopantothenoyl)-L-cysteine + CDP + H+ + Phosphate in the cytosol. Phosphopantothenate-cysteine ligase (EC 6.3.2.5), encoded by NZ_CP022122_1_1357.
- 2 S-Adenosyl-L-methionine + Coproporphyrinogen III + 2 NADPH + 2 Ferredoxin (oxidized form 4:2) → 2 CO2 + 2 5'-Deoxyadenosine + 2 H+ + 2 L-Methionine + 2 NADP+ + Protoporphyrinogen IX + 2 Ferredoxin (reduced form 4:2) in the cytosol. Oxygen Independent coproporphyrinogen-III oxidase, encoded by NZ_CP022122_1_1502.
- 2-C-methyl-D-erythritol 2,4-cyclodiphosphate + H+ + Ferredoxin (reduced form 4:2) → 1-hydroxy-2-methyl-2-(E)-butenyl 4-diphosphate + H2O + Ferredoxin (oxidized form 4:2) in the cytosol. 2C-methyl-D-erythritol 2,4 cyclodiphosphate dehydratase, encoded by NZ_CP022122_1_1580.

Genes: NZ_CP022122_1_1135, NZ_CP022122_1_1502, NZ_CP022122_1_1580, NZ_CP022122_1_1357

Subsystem: Vitamins and Cofactor Biosynthesis